# De Novo Triacylglycerol Biosynthesis TG(20:1(11Z)/24:0/22:6(4Z,7Z,10Z,13Z,16Z,19Z)) (SMP0022676, PW023551)

Organism: Homo sapiens
Category: Metabolite Pathway / Metabolic

## Summary
A triglyceride (TG, triacylglycerol, TAG, or triacylglyceride) is an ester derived from glycerol and three fatty acids. Triglycerides are the main constituents of body fat in humans and other animals, as well as vegetable fat. They are also present in the blood to enable the bidirectional transference of adipose fat and blood glucose from the liver, and are a major component of human skin oils. (Wikipedia) De novo biosynthesis of triglycerides is also known as the phosphatidic acid pathway, and it is mainly associated with the liver and adipose tissue. All membrane-localized enzymes are coloured dark green in the image. First, dihydroxyacetone phosphate (or glycerone phosphate) from glycolysis is used by the cytosolic enzyme glycerol-3-phosphate dehydrogenase [NAD(+)] to synthesize sn-glycerol 3-phosphate. Second, the mitochondrial outer membrane enzyme glycerol-3-phosphate acyltransferase esterifies an acyl-group to the sn-1 position of sn-glycerol 3-phosphate to form 1-acyl-sn-glycerol 3-phosphate (lysophosphatidic acid or LPA). The next three steps are localized to the endoplasmic reticulum membrane. The enzyme 1-acyl-sn-glycerol-3-phosphate acyltransferase converts LPA into phosphatidic acid (1,2-diacyl-sn-glycerol 3-phosphate) by esterifying an acyl-group to the sn-2 position of the glycerol backbone. Next, magnesium-dependent phosphatidate phosphatase catalyzes the conversion of phosphatidic acid into diacylglycerol. Last, the enzyme diacylglycerol O-acyltransferase synthesizes triacylglycerol from diacylglycerol and a fatty acyl-CoA.

## Reactions
1. NADH + Dihydroxyacetone phosphate + Hydrogen Ion => NAD + Glycerol 3-phosphate; catalysed by Glycerol-3-phosphate dehydrogenase [NAD(+)], cytoplasmic (GPD1)
2. Gondoyl-CoA + Glycerol 3-phosphate => Coenzyme A + LPA(20:1(11Z)/0:0); catalysed by Glycerol-3-phosphate acyltransferase 1, mitochondrial (GPAM)
3. Tetracosanoyl-CoA + LPA(20:1(11Z)/0:0) => Coenzyme A + PA(20:1(11Z)/24:0); catalysed by 1-acyl-sn-glycerol-3-phosphate acyltransferase alpha (AGPAT1)
4. Water + PA(20:1(11Z)/24:0) => DG(20:1(11Z)/24:0/0:0) + Phosphate; catalysed by Phosphatidate phosphatase LPIN1 (LPIN1)
5. Docosahexaenoyl-CoA + DG(20:1(11Z)/24:0/0:0) => Coenzyme A + TG(20:1(11Z)/24:0/22:6(4Z,7Z,10Z,13Z,16Z,19Z)); catalysed by Diacylglycerol O-acyltransferase 1 (DGAT1)

## Linked pathways
Glycolysis via Dihydroxyacetone phosphate

## Proteins
Glycerol-3-phosphate acyltransferase 1, mitochondrial (GPAM, Q9HCL2); Glycerol-3-phosphate dehydrogenase [NAD(+)], cytoplasmic (GPD1, P21695); 1-acyl-sn-glycerol-3-phosphate acyltransferase alpha (AGPAT1, Q99943); Diacylglycerol O-acyltransferase 1 (DGAT1, O75907); Phosphatidate phosphatase LPIN1 (LPIN1, Q14693)

## Metabolites
Coenzyme A; DG(20:1(11Z)/24:0/0:0); Dihydroxyacetone phosphate; Docosahexaenoyl-CoA; Glycerol 3-phosphate; Gondoyl-CoA; Hydrogen Ion; LPA(20:1(11Z)/0:0); NAD; NADH; PA(20:1(11Z)/24:0); Phosphate; TG(20:1(11Z)/24:0/22:6(4Z,7Z,10Z,13Z,16Z,19Z)); Tetracosanoyl-CoA; Water

## References
PMID 18238778, PMID 21873652, PMID 16214399, PMID 8944226, PMID 24549054, PMID 7772607, PMID 14702039, PMID 17974005